Biosynthesis of amino acids - Bordetella pseudohinzii
KEGG pathway bpdz01230
Organism: Bordetella pseudohinzii (Prokaryotes > Bacteria > Betaproteobacteria > Bordetella)
Genes are placed on KEGG's reference pathway by orthology. The organism may not use every step.
Class: Pathway map

This map presents a modular architecture of the biosynthesis pathways of twenty amino acids, which may be viewed as consisting of the core part and its extensions. The core part is the KEGG module for conversion of three-carbon compounds from glyceraldehyde-3P to pyruvate, together with the pathways around serine and glycine. This KEGG module is the most conserved one in the KEGG MODULE database and is found in almost all the completely sequenced genomes. The extensions are the pathways containing the reaction modules RM001, RM033, RM032, and RM002 for biosynthesis of branched-chain amino acids (left) and basic amino acids (bottom), and the pathways for biosynthesis of histidine and aromatic amino acids (top right). It is interesting to note that the so-called essential amino acids that cannot be synthesized in human and other organisms generally appear in these extensions. Furthermore, the bottom extension of basic amino acids appears to be most divergent containing multiple pathways for lysine biosynthesis and multiple gene sets for arginine biosynthesis.

Valine/isoleucine biosynthesis, pyruvate => valine / 2-oxobutanoate => isoleucine (module M00019, complete in this genome):
1. Pyruvate => (S)-2-Acetolactate. (S)-2-Acetolactate + CO2 <=> 2 Pyruvate (R00226, EC 2.2.1.6). Catalysed by acetolactate synthase I/II/III large subunit: BBN53_00250, BBN53_09540, BBN53_10340, BBN53_11875, BBN53_14075, BBN53_14100, BBN53_16295, BBN53_16415, BBN53_17490; acetolactate synthase I/III small subunit: BBN53_16410.
2. (S)-2-Acetolactate <=> 3-Hydroxy-3-methyl-2-oxobutanoic acid (R05071, EC 1.1.1.86). Catalysed by ketol-acid reductoisomerase: BBN53_16405.
3. 3-Hydroxy-3-methyl-2-oxobutanoic acid => (R)-2,3-Dihydroxy-3-methylbutanoate. (R)-2,3-Dihydroxy-3-methylbutanoate + NADP+ <=> 3-Hydroxy-3-methyl-2-oxobutanoic acid + NADPH + H+ (R04440, EC 1.1.1.86). Catalysed by ketol-acid reductoisomerase: BBN53_16405.
Alternative to steps 2-3: (S)-2-Acetolactate => (R)-2,3-Dihydroxy-3-methylbutanoate. (R)-2,3-Dihydroxy-3-methylbutanoate + NADP+ <=> (S)-2-Acetolactate + NADPH + H+ (R04439, EC 1.1.1.86). Catalysed by ketol-acid reductoisomerase: BBN53_16405.
4. (R)-2,3-Dihydroxy-3-methylbutanoate => 3-Methyl-2-oxobutanoic acid. (R)-2,3-Dihydroxy-3-methylbutanoate <=> 3-Methyl-2-oxobutanoic acid + H2O (R04441, EC 4.2.1.9). Catalysed by dihydroxy-acid dehydratase: BBN53_19035.
5. 3-Methyl-2-oxobutanoic acid <=> L-Valine. L-Valine + 2-Oxoglutarate <=> 3-Methyl-2-oxobutanoic acid + L-Glutamate (R01214, EC 2.6.1.42). Catalysed by branched-chain amino acid aminotransferase: BBN53_04450.
6. New starting compound: 2-Oxobutanoate => (S)-2-Aceto-2-hydroxybutanoate. Pyruvate + 2-Oxobutanoate <=> (S)-2-Aceto-2-hydroxybutanoate + CO2 (R08648, EC 2.2.1.6). Catalysed by acetolactate synthase I/II/III large subunit: BBN53_00250, BBN53_09540, BBN53_10340, BBN53_11875, BBN53_14075, BBN53_14100, BBN53_16295, BBN53_16415, BBN53_17490; acetolactate synthase I/III small subunit: BBN53_16410.
7. (S)-2-Aceto-2-hydroxybutanoate <=> (R)-3-Hydroxy-3-methyl-2-oxopentanoate (R05069, EC 1.1.1.86). Catalysed by ketol-acid reductoisomerase: BBN53_16405.
8. (R)-3-Hydroxy-3-methyl-2-oxopentanoate => (R)-2,3-Dihydroxy-3-methylpentanoate. (R)-2,3-Dihydroxy-3-methylpentanoate + NADP+ <=> (R)-3-Hydroxy-3-methyl-2-oxopentanoate + NADPH + H+ (R05068, EC 1.1.1.86). Catalysed by ketol-acid reductoisomerase: BBN53_16405.
9. (R)-2,3-Dihydroxy-3-methylpentanoate => (S)-3-Methyl-2-oxopentanoic acid. (R)-2,3-Dihydroxy-3-methylpentanoate <=> (S)-3-Methyl-2-oxopentanoic acid + H2O (R05070, EC 4.2.1.9). Catalysed by dihydroxy-acid dehydratase: BBN53_19035.
10. (S)-3-Methyl-2-oxopentanoic acid <=> L-Isoleucine. L-Isoleucine + 2-Oxoglutarate <=> (S)-3-Methyl-2-oxopentanoic acid + L-Glutamate (R02199, EC 2.6.1.42). Catalysed by branched-chain amino acid aminotransferase: BBN53_04450.

Lysine biosynthesis, succinyl-DAP pathway, aspartate => lysine (module M00016, complete in this genome):
1. L-Aspartate => 4-Phospho-L-aspartate. ATP + L-Aspartate <=> ADP + 4-Phospho-L-aspartate (R00480, EC 2.7.2.4). Catalysed by aspartate kinase: BBN53_15600.
2. 4-Phospho-L-aspartate => L-Aspartate 4-semialdehyde. L-Aspartate 4-semialdehyde + Orthophosphate + NADP+ <=> 4-Phospho-L-aspartate + NADPH + H+ (R02291, EC 1.2.1.11). Catalysed by aspartate-semialdehyde dehydrogenase: BBN53_12820.
3. L-Aspartate 4-semialdehyde => (2S,4S)-4-Hydroxy-2,3,4,5-tetrahydrodipicolinate. L-Aspartate 4-semialdehyde + Pyruvate <=> (2S,4S)-4-Hydroxy-2,3,4,5-tetrahydrodipicolinate + H2O (R10147, EC 4.3.3.7). Catalysed by 4-hydroxy-tetrahydrodipicolinate synthase: BBN53_15765, BBN53_16660, BBN53_20045.
4. (2S,4S)-4-Hydroxy-2,3,4,5-tetrahydrodipicolinate => 2,3,4,5-Tetrahydrodipicolinate. 2,3,4,5-Tetrahydrodipicolinate + NAD+ + H2O <=> (2S,4S)-4-Hydroxy-2,3,4,5-tetrahydrodipicolinate + NADH + H+ (R04198, EC 1.17.1.8). Catalysed by 4-hydroxy-tetrahydrodipicolinate reductase: BBN53_16760. Alternatively: 2,3,4,5-Tetrahydrodipicolinate + NADP+ + H2O <=> (2S,4S)-4-Hydroxy-2,3,4,5-tetrahydrodipicolinate + NADPH + H+ (R04199, EC 1.17.1.8). Catalysed by 4-hydroxy-tetrahydrodipicolinate reductase: BBN53_16760.
5. 2,3,4,5-Tetrahydrodipicolinate => N-Succinyl-2-L-amino-6-oxoheptanedioate. Succinyl-CoA + 2,3,4,5-Tetrahydrodipicolinate + H2O <=> CoA + N-Succinyl-2-L-amino-6-oxoheptanedioate (R04365, EC 2.3.1.117). Catalysed by 2,3,4,5-tetrahydropyridine-2,6-dicarboxylate N-succinyltransferase: BBN53_12565.
6. N-Succinyl-2-L-amino-6-oxoheptanedioate => N-Succinyl-LL-2,6-diaminoheptanedioate. N-Succinyl-LL-2,6-diaminoheptanedioate + 2-Oxoglutarate <=> N-Succinyl-2-L-amino-6-oxoheptanedioate + L-Glutamate (R04475, EC 2.6.1.17). Catalysed by acetylornithine/N-succinyldiaminopimelate aminotransferase: BBN53_00320, BBN53_07770; N-succinyldiaminopimelate aminotransferase: BBN53_12560.
7. N-Succinyl-LL-2,6-diaminoheptanedioate => LL-2,6-Diaminoheptanedioate. N-Succinyl-LL-2,6-diaminoheptanedioate + H2O <=> Succinate + LL-2,6-Diaminoheptanedioate (R02734, EC 3.5.1.18). Catalysed by succinyl-diaminopimelate desuccinylase: BBN53_12570.
8. LL-2,6-Diaminoheptanedioate <=> meso-2,6-Diaminoheptanedioate (R02735, EC 5.1.1.7). Catalysed by diaminopimelate epimerase: BBN53_19815.
9. meso-2,6-Diaminoheptanedioate => L-Lysine. meso-2,6-Diaminoheptanedioate <=> L-Lysine + CO2 (R00451, EC 4.1.1.20). Catalysed by diaminopimelate decarboxylase: BBN53_20345.

Shikimate pathway, phosphoenolpyruvate + erythrose-4P => chorismate (module M00022, complete in this genome):
1. Phosphoenolpyruvate + D-Erythrose 4-phosphate => 2-Dehydro-3-deoxy-D-arabino-heptonate 7-phosphate. Phosphoenolpyruvate + D-Erythrose 4-phosphate + H2O <=> 2-Dehydro-3-deoxy-D-arabino-heptonate 7-phosphate + Orthophosphate (R01826, EC 2.5.1.54). Catalysed by 3-deoxy-7-phosphoheptulonate synthase: BBN53_07470, BBN53_11320.
2. 2-Dehydro-3-deoxy-D-arabino-heptonate 7-phosphate => 3-Dehydroquinate. 2-Dehydro-3-deoxy-D-arabino-heptonate 7-phosphate <=> 3-Dehydroquinate + Orthophosphate (R03083, EC 4.2.3.4). Catalysed by 3-dehydroquinate synthase: BBN53_20325.
3. 3-Dehydroquinate => 3-Dehydroshikimate. 3-Dehydroquinate <=> 3-Dehydroshikimate + H2O (R03084, EC 4.2.1.10). Catalysed by 3-dehydroquinate dehydratase II: BBN53_02510, BBN53_16035, BBN53_17390.
4. 3-Dehydroshikimate => Shikimate. Shikimate + NADP+ <=> 3-Dehydroshikimate + NADPH + H+ (R02413, EC 1.1.1.25). Catalysed by shikimate dehydrogenase: BBN53_02480.
5. Shikimate => Shikimate 3-phosphate. ATP + Shikimate <=> ADP + Shikimate 3-phosphate (R02412, EC 2.7.1.71). Catalysed by shikimate kinase: BBN53_20330.
6. Shikimate 3-phosphate => 5-O-(1-Carboxyvinyl)-3-phosphoshikimate. Phosphoenolpyruvate + Shikimate 3-phosphate <=> Orthophosphate + 5-O-(1-Carboxyvinyl)-3-phosphoshikimate (R03460, EC 2.5.1.19). Catalysed by 3-phosphoshikimate 1-carboxyvinyltransferase: BBN53_06635.
7. 5-O-(1-Carboxyvinyl)-3-phosphoshikimate => Chorismate. 5-O-(1-Carboxyvinyl)-3-phosphoshikimate <=> Chorismate + Orthophosphate (R01714, EC 4.2.3.5). Catalysed by chorismate synthase: BBN53_12860.

Histidine biosynthesis, PRPP => histidine (module M00026, complete in this genome):
1. 5-Phospho-alpha-D-ribose 1-diphosphate => 1-(5-Phospho-D-ribosyl)-ATP. 1-(5-Phospho-D-ribosyl)-ATP + Diphosphate <=> ATP + 5-Phospho-alpha-D-ribose 1-diphosphate (R01071, EC 2.4.2.17). Catalysed by ATP phosphoribosyltransferase: BBN53_00685; ATP phosphoribosyltransferase regulatory subunit: BBN53_05405.
2. 1-(5-Phospho-D-ribosyl)-ATP => Phosphoribosyl-AMP. 1-(5-Phospho-D-ribosyl)-ATP + H2O <=> Phosphoribosyl-AMP + Diphosphate (R04035, EC 3.6.1.31). Catalysed by phosphoribosyl-ATP pyrophosphohydrolase: BBN53_00645.
3. Phosphoribosyl-AMP => 5-(5-Phospho-D-ribosylaminoformimino)-1-(5-phosphoribosyl)-imidazole-4-carboxamide. Phosphoribosyl-AMP + H2O <=> 5-(5-Phospho-D-ribosylaminoformimino)-1-(5-phosphoribosyl)-imidazole-4-carboxamide (R04037, EC 3.5.4.19). Catalysed by phosphoribosyl-AMP cyclohydrolase: hisI (BBN53_00650).
4. 5-(5-Phospho-D-ribosylaminoformimino)-1-(5-phosphoribosyl)-imidazole-4-carboxamide <=> N-(5'-Phospho-D-1'-ribulosylformimino)-5-amino-1-(5''-phospho-D-ribosyl)-4-imidazolecarboxamide (R04640, EC 5.3.1.16). Catalysed by phosphoribosylformimino-5-aminoimidazole carboxamide ribotide isomerase: BBN53_00660.
5. N-(5'-Phospho-D-1'-ribulosylformimino)-5-amino-1-(5''-phospho-D-ribosyl)-4-imidazolecarboxamide => D-erythro-1-(Imidazol-4-yl)glycerol 3-phosphate. N-(5'-Phospho-D-1'-ribulosylformimino)-5-amino-1-(5''-phospho-D-ribosyl)-4-imidazolecarboxamide + L-Glutamine <=> D-erythro-1-(Imidazol-4-yl)glycerol 3-phosphate + 1-(5'-Phosphoribosyl)-5-amino-4-imidazolecarboxamide + L-Glutamate (R04558, EC 4.3.2.10). Catalysed by imidazole glycerol-phosphate synthase subunit HisF: BBN53_00655; imidazole glycerol-phosphate synthase subunit HisH: BBN53_00665.
6. D-erythro-1-(Imidazol-4-yl)glycerol 3-phosphate => 3-(Imidazol-4-yl)-2-oxopropyl phosphate. D-erythro-1-(Imidazol-4-yl)glycerol 3-phosphate <=> 3-(Imidazol-4-yl)-2-oxopropyl phosphate + H2O (R03457, EC 4.2.1.19). Catalysed by imidazoleglycerol-phosphate dehydratase: BBN53_00670.
7. 3-(Imidazol-4-yl)-2-oxopropyl phosphate => L-Histidinol phosphate. L-Histidinol phosphate + 2-Oxoglutarate <=> 3-(Imidazol-4-yl)-2-oxopropyl phosphate + L-Glutamate (R03243, EC 2.6.1.9). Catalysed by histidinol-phosphate aminotransferase: BBN53_00675, BBN53_05380, BBN53_06625.
8. L-Histidinol phosphate => L-Histidinol. Reaction R03013. No gene is listed for this step.
9. L-Histidinol => L-Histidinal. L-Histidinol + NAD+ <=> L-Histidinal + NADH + H+ (R03012, EC 1.1.1.23). Catalysed by histidinol dehydrogenase: BBN53_00680.
10. L-Histidinal => L-Histidine. L-Histidinal + H2O + NAD+ <=> L-Histidine + NADH + H+ (R01163, EC 1.1.1.23). Catalysed by histidinol dehydrogenase: BBN53_00680.

Tryptophan biosynthesis, chorismate => tryptophan (module M00023, complete in this genome):
1. Chorismate => Anthranilate. Chorismate + Ammonia <=> Anthranilate + Pyruvate + H2O (R00985, EC 4.1.3.27). Catalysed by anthranilate synthase component I: BBN53_01350; anthranilate synthase component II: BBN53_01345. Alternatively: Chorismate + L-Glutamine <=> Anthranilate + Pyruvate + L-Glutamate (R00986, EC 4.1.3.27). Catalysed by anthranilate synthase component I: BBN53_01350; anthranilate synthase component II: BBN53_01345.
2. Anthranilate => N-(5-Phospho-D-ribosyl)anthranilate. N-(5-Phospho-D-ribosyl)anthranilate + Diphosphate <=> Anthranilate + 5-Phospho-alpha-D-ribose 1-diphosphate (R01073, EC 2.4.2.18). Catalysed by anthranilate phosphoribosyltransferase: BBN53_01340.
3. N-(5-Phospho-D-ribosyl)anthranilate <=> 1-(2-Carboxyphenylamino)-1-deoxy-D-ribulose 5-phosphate (R03509, EC 5.3.1.24). Catalysed by phosphoribosylanthranilate isomerase: BBN53_12800.
4. 1-(2-Carboxyphenylamino)-1-deoxy-D-ribulose 5-phosphate => Indoleglycerol phosphate. 1-(2-Carboxyphenylamino)-1-deoxy-D-ribulose 5-phosphate <=> Indoleglycerol phosphate + CO2 + H2O (R03508, EC 4.1.1.48). Catalysed by indole-3-glycerol phosphate synthase: trpC (BBN53_01335).
5. Indoleglycerol phosphate => L-Tryptophan. L-Serine + Indoleglycerol phosphate <=> L-Tryptophan + D-Glyceraldehyde 3-phosphate + H2O (R02722, EC 4.2.1.20). Catalysed by tryptophan synthase alpha chain: BBN53_05870; tryptophan synthase beta chain: BBN53_05865.

Ornithine biosynthesis, glutamate => ornithine (module M00028, complete in this genome):
1. L-Glutamate => N-Acetyl-L-glutamate. Acetyl-CoA + L-Glutamate <=> CoA + N-Acetyl-L-glutamate (R00259, EC 2.3.1.1). Catalysed by glutamate N-acetyltransferase / amino-acid N-acetyltransferase: BBN53_02315; amino-acid N-acetyltransferase: BBN53_07010.
2. N-Acetyl-L-glutamate => N-Acetyl-L-glutamate 5-phosphate. ATP + N-Acetyl-L-glutamate <=> ADP + N-Acetyl-L-glutamate 5-phosphate (R02649, EC 2.7.2.8). Catalysed by acetylglutamate kinase: BBN53_01795.
3. N-Acetyl-L-glutamate 5-phosphate => N-Acetyl-L-glutamate 5-semialdehyde. N-Acetyl-L-glutamate 5-semialdehyde + Orthophosphate + NADP+ <=> N-Acetyl-L-glutamate 5-phosphate + NADPH + H+ (R03443, EC 1.2.1.38). Catalysed by N-acetyl-gamma-glutamyl-phosphate reductase: BBN53_02715, BBN53_04585.
4. N-Acetyl-L-glutamate 5-semialdehyde => N-Acetylornithine. N-Acetylornithine + 2-Oxoglutarate <=> N-Acetyl-L-glutamate 5-semialdehyde + L-Glutamate (R02283, EC 2.6.1.11). Catalysed by acetylornithine/N-succinyldiaminopimelate aminotransferase: BBN53_00320, BBN53_07770.
5. N-Acetylornithine => L-Ornithine. N-Acetylornithine + H2O <=> Acetate + L-Ornithine (R00669, EC 3.5.1.16). Catalysed by acetylornithine deacetylase: BBN53_05860, BBN53_16100. Alternatively: N-Acetylornithine + L-Glutamate <=> L-Ornithine + N-Acetyl-L-glutamate (R02282, EC 2.3.1.35). Catalysed by glutamate N-acetyltransferase / amino-acid N-acetyltransferase: BBN53_02315.

Glycolysis, core module involving three-carbon compounds (module M00002, complete in this genome):
1. Glycerone phosphate <=> D-Glyceraldehyde 3-phosphate. D-Glyceraldehyde 3-phosphate <=> Glycerone phosphate (R01015, EC 5.3.1.1). Catalysed by triosephosphate isomerase (TIM): BBN53_16345.
2. D-Glyceraldehyde 3-phosphate <=> 3-Phospho-D-glyceroyl phosphate. D-Glyceraldehyde 3-phosphate + Orthophosphate + NAD+ <=> 3-Phospho-D-glyceroyl phosphate + NADH + H+ (R01061, EC 1.2.1.12). Catalysed by glyceraldehyde 3-phosphate dehydrogenase (phosphorylating): BBN53_14355.
3. 3-Phospho-D-glyceroyl phosphate <=> 3-Phospho-D-glycerate. ATP + 3-Phospho-D-glycerate <=> ADP + 3-Phospho-D-glyceroyl phosphate (R01512, EC 2.7.2.3). Catalysed by phosphoglycerate kinase: BBN53_14350.
4. 3-Phospho-D-glycerate <=> 2-Phospho-D-glycerate. 2-Phospho-D-glycerate <=> 3-Phospho-D-glycerate (R01518, EC 5.4.2.11). Catalysed by 2,3-bisphosphoglycerate-dependent phosphoglycerate mutase: gpmA (BBN53_19300); 2,3-bisphosphoglycerate-dependent phosphoglycerate mutase: BBN53_13950.
5. 2-Phospho-D-glycerate <=> Phosphoenolpyruvate. 2-Phospho-D-glycerate <=> Phosphoenolpyruvate + H2O (R00658, EC 4.2.1.11). Catalysed by enolase 1/2/3: BBN53_06185.
6. Phosphoenolpyruvate => Pyruvate. ATP + Pyruvate <=> ADP + Phosphoenolpyruvate (R00200, EC 2.7.1.40). Catalysed by pyruvate kinase: BBN53_03865.

Threonine biosynthesis, aspartate => homoserine => threonine (module M00018, complete in this genome):
1. L-Aspartate => 4-Phospho-L-aspartate. Reaction R00480 (BBN53_15600), as in step 1 of module M00016.
2. 4-Phospho-L-aspartate => L-Aspartate 4-semialdehyde. Reaction R02291 (BBN53_12820), as in step 2 of module M00016.
3. L-Aspartate 4-semialdehyde => L-Homoserine. L-Homoserine + NAD+ <=> L-Aspartate 4-semialdehyde + NADH + H+ (R01773, EC 1.1.1.3). Catalysed by homoserine dehydrogenase: BBN53_07430. Alternatively: L-Homoserine + NADP+ <=> L-Aspartate 4-semialdehyde + NADPH + H+ (R01775, EC 1.1.1.3). Catalysed by homoserine dehydrogenase: BBN53_07430.
4. L-Homoserine => O-Phospho-L-homoserine. ATP + L-Homoserine <=> ADP + O-Phospho-L-homoserine (R01771, EC 2.7.1.39). Catalysed by homoserine kinase type II: BBN53_12905.
5. O-Phospho-L-homoserine => L-Threonine. O-Phospho-L-homoserine + H2O <=> L-Threonine + Orthophosphate (R01466, EC 4.2.3.1). Catalysed by threonine synthase: BBN53_07435.

Pentose phosphate pathway, non-oxidative phase, fructose-6P => ribose-5P (module M00007, complete in this genome):
1. D-Fructose 6-phosphate + D-Glyceraldehyde 3-phosphate <=> D-Erythrose 4-phosphate + D-Xylulose 5-phosphate (R01067, EC 2.2.1.1). Catalysed by transketolase: BBN53_14360.
2. D-Erythrose 4-phosphate + D-Fructose 6-phosphate <=> Sedoheptulose 7-phosphate + D-Glyceraldehyde 3-phosphate. Sedoheptulose 7-phosphate + D-Glyceraldehyde 3-phosphate <=> D-Erythrose 4-phosphate + D-Fructose 6-phosphate (R08575, EC 2.2.1.2). Catalysed by transaldolase: BBN53_13975.
3. Sedoheptulose 7-phosphate + D-Glyceraldehyde 3-phosphate <=> D-Ribose 5-phosphate + D-Xylulose 5-phosphate (R01641, EC 2.2.1.1). Catalysed by transketolase: BBN53_14360.
4. D-Xylulose 5-phosphate <=> D-Ribulose 5-phosphate. D-Ribulose 5-phosphate <=> D-Xylulose 5-phosphate (R01529, EC 5.1.3.1). Catalysed by ribulose-phosphate 3-epimerase: BBN53_01360.
5. D-Ribulose 5-phosphate <=> D-Ribose 5-phosphate. D-Ribose 5-phosphate <=> D-Ribulose 5-phosphate (R01056, EC 5.3.1.6). Catalysed by ribose 5-phosphate isomerase A: BBN53_06995.

Serine biosynthesis, glycerate-3P => serine (module M00020, complete in this genome):
1. 3-Phospho-D-glycerate <=> 3-Phosphonooxypyruvate. 3-Phospho-D-glycerate + NAD+ <=> 3-Phosphonooxypyruvate + NADH + H+ (R01513, EC 1.1.1.95). Catalysed by D-3-phosphoglycerate dehydrogenase / 2-oxoglutarate reductase: BBN53_01995, BBN53_09745, BBN53_14475, BBN53_18720.
2. 3-Phosphonooxypyruvate <=> O-Phospho-L-serine. O-Phospho-L-serine + 2-Oxoglutarate <=> 3-Phosphonooxypyruvate + L-Glutamate (R04173, EC 2.6.1.52). Catalysed by phosphoserine aminotransferase: BBN53_06615.
3. O-Phospho-L-serine => L-Serine. O-Phospho-L-serine + H2O <=> L-Serine + Orthophosphate (R00582, EC 3.1.3.3). Catalysed by phosphoserine phosphatase: BBN53_05640, BBN53_18780.

Phenylalanine biosynthesis, chorismate => phenylpyruvate => phenylalanine (module M00024, complete in this genome):
1. Chorismate <=> Prephenate (R01715, EC 5.4.99.5). Catalysed by chorismate mutase / prephenate dehydratase: BBN53_06620, BBN53_13735.
2. Prephenate => Phenylpyruvate. Prephenate <=> Phenylpyruvate + H2O + CO2 (R01373, EC 4.2.1.51). Catalysed by chorismate mutase / prephenate dehydratase: BBN53_06620, BBN53_13735.
3. Phenylpyruvate => L-Phenylalanine. L-Phenylalanine + 2-Oxoglutarate <=> Phenylpyruvate + L-Glutamate (R00694, EC 2.6.1.1, 2.6.1.57, 2.6.1.9). Catalysed by aspartate aminotransferase: BBN53_18945; histidinol-phosphate aminotransferase: BBN53_00675, BBN53_05380, BBN53_06625; aromatic-amino-acid transaminase: BBN53_12465.

Tyrosine biosynthesis, chorismate => HPP => tyrosine (module M00025, complete in this genome):
1. Chorismate => Prephenate. Reaction R01715 (BBN53_06620, BBN53_13735), as in step 1 of module M00024.
2. Prephenate => 3-(4-Hydroxyphenyl)pyruvate. Prephenate + NAD+ <=> 3-(4-Hydroxyphenyl)pyruvate + CO2 + NADH + H+ (R01728, EC 1.3.1.12). Catalysed by prephenate dehydrogenase: BBN53_06630.
3. 3-(4-Hydroxyphenyl)pyruvate => L-Tyrosine. L-Tyrosine + 2-Oxoglutarate <=> 3-(4-Hydroxyphenyl)pyruvate + L-Glutamate (R00734, EC 2.6.1.1, 2.6.1.57, 2.6.1.9). Catalysed by aspartate aminotransferase: BBN53_18945; histidinol-phosphate aminotransferase: BBN53_00675, BBN53_05380, BBN53_06625; aromatic-amino-acid transaminase: BBN53_12465.

Citrate cycle, first carbon oxidation, oxaloacetate => 2-oxoglutarate (module M00010, complete in this genome):
1. Oxaloacetate + Acetyl-CoA => Citrate. Citrate + CoA <=> Acetyl-CoA + H2O + Oxaloacetate (R00351, EC 2.3.3.1, 2.3.3.5). Catalysed by citrate synthase: BBN53_06290, BBN53_13600; 2-methylcitrate synthase: BBN53_06245.
2. Citrate => Isocitrate. Citrate <=> cis-Aconitate + H2O (R01325, EC 4.2.1.3). Catalysed by aconitate hydratase: BBN53_04830, BBN53_13180, BBN53_16850; aconitate hydratase 2 / 2-methylisocitrate dehydratase: BBN53_04845. Then: Isocitrate <=> cis-Aconitate + H2O (R01900, EC 4.2.1.3). Catalysed by aconitate hydratase: BBN53_04830, BBN53_13180, BBN53_16850; aconitate hydratase 2 / 2-methylisocitrate dehydratase: BBN53_04845. Alternatively: Citrate <=> Isocitrate (R01324, EC 4.2.1.3). Catalysed by aconitate hydratase: BBN53_04830, BBN53_13180, BBN53_16850; aconitate hydratase 2 / 2-methylisocitrate dehydratase: BBN53_04845.
3. Isocitrate => 2-Oxoglutarate. Isocitrate + NADP+ <=> Oxalosuccinate + NADPH + H+ (R01899, EC 1.1.1.42). Catalysed by isocitrate dehydrogenase: BBN53_10190, BBN53_16665. Then: Oxalosuccinate <=> 2-Oxoglutarate + CO2 (R00268, EC 1.1.1.42). Catalysed by isocitrate dehydrogenase: BBN53_10190, BBN53_16665. Alternatively: Isocitrate + NADP+ <=> 2-Oxoglutarate + CO2 + NADPH + H+ (R00267, EC 1.1.1.42). Catalysed by isocitrate dehydrogenase: BBN53_10190, BBN53_16665.

Proline biosynthesis, glutamate => proline (module M00015, complete in this genome):
1. L-Glutamate => L-Glutamyl 5-phosphate. ATP + L-Glutamate <=> ADP + L-Glutamyl 5-phosphate (R00239, EC 2.7.2.11). Catalysed by glutamate 5-kinase: BBN53_19225.
2. L-Glutamyl 5-phosphate => L-Glutamate 5-semialdehyde. L-Glutamate 5-semialdehyde + Orthophosphate + NADP+ <=> L-Glutamyl 5-phosphate + NADPH + H+ (R03313, EC 1.2.1.41). Catalysed by glutamate-5-semialdehyde dehydrogenase: BBN53_04980.
3. L-Glutamate 5-semialdehyde => (S)-1-Pyrroline-5-carboxylate. L-Glutamate 5-semialdehyde <=> (S)-1-Pyrroline-5-carboxylate + H2O (R03314). Non-enzymatic.
4. (S)-1-Pyrroline-5-carboxylate => L-Proline. L-Proline + NADP+ <=> (S)-1-Pyrroline-5-carboxylate + NADPH + H+ (R01251, EC 1.5.1.2). Catalysed by pyrroline-5-carboxylate reductase: BBN53_10455.

Pentose phosphate pathway, archaea, fructose-6P => ribose-5P (module M00580, complete in this genome):
1. D-Fructose 6-phosphate <=> D-arabino-Hex-3-ulose 6-phosphate. D-arabino-Hex-3-ulose 6-phosphate <=> D-Fructose 6-phosphate (R05339, EC 5.3.1.27). Catalysed by 3-hexulose-6-phosphate synthase / 6-phospho-3-hexuloisomerase: BBN53_16310.
2. D-arabino-Hex-3-ulose 6-phosphate <=> D-Ribulose 5-phosphate. D-Ribulose 5-phosphate + Formaldehyde <=> D-arabino-Hex-3-ulose 6-phosphate (R05338, EC 4.1.2.43). Catalysed by 3-hexulose-6-phosphate synthase / 6-phospho-3-hexuloisomerase: BBN53_16310.
3. D-Ribulose 5-phosphate <=> D-Ribose 5-phosphate. Reaction R01056 (BBN53_06995), as in step 5 of module M00007.

Arginine biosynthesis, ornithine => arginine (module M00844, complete in this genome):
1. Carbamoyl phosphate + L-Ornithine => L-Citrulline. Carbamoyl phosphate + L-Ornithine <=> Orthophosphate + L-Citrulline (R01398, EC 2.1.3.3). Catalysed by ornithine carbamoyltransferase: BBN53_07765.
2. L-Citrulline + L-Aspartate => N-(L-Arginino)succinate. ATP + L-Citrulline + L-Aspartate <=> AMP + Diphosphate + N-(L-Arginino)succinate (R01954, EC 6.3.4.5). Catalysed by argininosuccinate synthase: BBN53_07760.
3. N-(L-Arginino)succinate => L-Arginine + Fumarate. N-(L-Arginino)succinate <=> Fumarate + L-Arginine (R01086, EC 4.3.2.1). Catalysed by argininosuccinate lyase: BBN53_02865, BBN53_08525.

Methionine biosynthesis, aspartate => homoserine => methionine (module M00017, partly present):
1. L-Aspartate => 4-Phospho-L-aspartate. Reaction R00480 (BBN53_15600), as in step 1 of module M00016.
2. 4-Phospho-L-aspartate => L-Aspartate 4-semialdehyde. Reaction R02291 (BBN53_12820), as in step 2 of module M00016.
3. L-Aspartate 4-semialdehyde => L-Homoserine. Reaction R01773 (BBN53_07430), as in step 3 of module M00018. Alternatively: Reaction R01775 (BBN53_07430), as in step 3 of module M00018.
4. L-Homoserine => O-Succinyl-L-homoserine. Succinyl-CoA + L-Homoserine <=> CoA + O-Succinyl-L-homoserine (R01777, EC 2.3.1.46). Catalysed by homoserine O-acetyltransferase/O-succinyltransferase: BBN53_01630.
5. O-Succinyl-L-homoserine => L-Cystathionine. Reaction R03260. No gene is listed for this step.
6. From the product of step 3: L-Homoserine => O-Phospho-L-homoserine. Reaction R01771 (BBN53_12905), as in step 4 of module M00018.
7. O-Phospho-L-homoserine => L-Cystathionine. Reaction R13363. No gene is listed for this step.
8. L-Cystathionine => L-Homocysteine. L-Cystathionine + H2O <=> L-Homocysteine + Ammonia + Pyruvate (R01286, EC 4.4.1.13). Catalysed by cysteine-S-conjugate beta-lyase: BBN53_00370.
9. L-Homocysteine => L-Methionine. 5-Methyltetrahydrofolate + L-Homocysteine <=> Tetrahydrofolate + L-Methionine (R00946, EC 2.1.1.13). Catalysed by 5-methyltetrahydrofolate--homocysteine methyltransferase: BBN53_02160. Alternatively: 5-Methyltetrahydropteroyltri-L-glutamate + L-Homocysteine <=> Tetrahydropteroyltri-L-glutamate + L-Methionine (R04405, EC 2.1.1.14). Catalysed by 5-methyltetrahydropteroyltriglutamate--homocysteine methyltransferase: BBN53_01060, BBN53_13030.

Isoleucine biosynthesis, pyruvate => 2-oxobutanoate (module M00535, partly present):
1. Pyruvate => (R)-2-Methylmalate. Reaction R07399. No gene is listed for this step.
2. (R)-2-Methylmalate => 2-Methylmaleate. (R)-2-Methylmalate <=> 2-Methylmaleate + H2O (R03896, EC 4.2.1.35). Catalysed by 3-isopropylmalate/(R)-2-methylmalate dehydratase large subunit: BBN53_09890, BBN53_12835, BBN53_13830, BBN53_19785; 3-isopropylmalate/(R)-2-methylmalate dehydratase small subunit: BBN53_09885, BBN53_12830, BBN53_19780.
3. 2-Methylmaleate => D-erythro-3-Methylmalate. 2-Methylmaleate + H2O <=> D-erythro-3-Methylmalate (R03898, EC 4.2.1.35). Catalysed by 3-isopropylmalate/(R)-2-methylmalate dehydratase large subunit: BBN53_09890, BBN53_12835, BBN53_13830, BBN53_19785; 3-isopropylmalate/(R)-2-methylmalate dehydratase small subunit: BBN53_09885, BBN53_12830, BBN53_19780.
4. D-erythro-3-Methylmalate => 2-Oxobutanoate. 2-Oxobutanoate + CO2 + NADH + H+ <=> D-erythro-3-Methylmalate + NAD+ (R00994, EC 1.1.1.85). Catalysed by 3-isopropylmalate dehydrogenase: BBN53_12825.

Further reactions:
N-Acetyl-L-citrulline => L-Citrulline. N-Acetyl-L-citrulline + H2O <=> Acetate + L-Citrulline (R09107, EC 3.5.1.16). Catalysed by acetylornithine deacetylase: BBN53_05860, BBN53_16100.
L-Threonine => 2-Oxobutanoate. L-Threonine <=> 2-Oxobutanoate + Ammonia (R00996, EC 4.3.1.19). Catalysed by threonine dehydratase: BBN53_01950, BBN53_10015, BBN53_16375.
L-Methionine => S-Adenosyl-L-methionine. Orthophosphate + Diphosphate + S-Adenosyl-L-methionine <=> ATP + L-Methionine + H2O (R00177, EC 2.5.1.6). Catalysed by S-adenosylmethionine synthetase: BBN53_19800.
S-Adenosyl-L-homocysteine => S-Ribosyl-L-homocysteine. S-Adenosyl-L-homocysteine + H2O <=> S-Ribosyl-L-homocysteine + Adenine (R00194, EC 3.2.2.9). Catalysed by adenosylhomocysteine nucleosidase: BBN53_19690.
L-Arginine => L-Ornithine + Urea. L-Arginine + H2O <=> L-Ornithine + Urea (R00551, EC 3.5.3.1). Catalysed by arginase: BBN53_18415.
D-Fructose 1,6-bisphosphate <=> D-Glyceraldehyde 3-phosphate. D-Fructose 1,6-bisphosphate <=> Glycerone phosphate + D-Glyceraldehyde 3-phosphate (R01068, EC 4.1.2.13). Catalysed by fructose-bisphosphate aldolase, class II: BBN53_14135.
Prephenate => L-Arogenate. Oxaloacetate + L-Arogenate <=> L-Aspartate + Prephenate (R01731, EC 2.6.1.57). Catalysed by aromatic-amino-acid transaminase: BBN53_12465.
L-Arogenate => L-Phenylalanine. L-Arogenate <=> L-Phenylalanine + H2O + CO2 (R00691, EC 4.2.1.51). Catalysed by chorismate mutase / prephenate dehydratase: BBN53_06620, BBN53_13735.
L-Serine => O-Acetyl-L-serine. L-Serine + Acetyl-CoA <=> O-Acetyl-L-serine + CoA (R00586, EC 2.3.1.30). Catalysed by serine O-acetyltransferase: BBN53_15460.
D-Ribose 5-phosphate => 5-Phospho-alpha-D-ribose 1-diphosphate. ATP + D-Ribose 5-phosphate <=> AMP + 5-Phospho-alpha-D-ribose 1-diphosphate (R01049, EC 2.7.6.1). Catalysed by ribose-phosphate pyrophosphokinase: BBN53_02860, BBN53_18050.
L-Aspartate 4-semialdehyde => L-2,4-Diaminobutanoate. L-Glutamate + L-Aspartate 4-semialdehyde <=> 2-Oxoglutarate + L-2,4-Diaminobutanoate (R06977, EC 2.6.1.76). Catalysed by diaminobutyrate-2-oxoglutarate transaminase: BBN53_05220.
3-Methyl-2-oxobutanoic acid => alpha-Isopropylmalate. alpha-Isopropylmalate + CoA <=> Acetyl-CoA + 3-Methyl-2-oxobutanoic acid + H2O (R01213, EC 2.3.3.13). Catalysed by 2-isopropylmalate synthase: BBN53_00460.
alpha-Isopropylmalate => (2R,3S)-3-Isopropylmalate. (2R,3S)-3-Isopropylmalate <=> alpha-Isopropylmalate (R10170, EC 4.2.1.33). Catalysed by 3-isopropylmalate/(R)-2-methylmalate dehydratase large subunit: BBN53_09890, BBN53_12835, BBN53_13830, BBN53_19785; 3-isopropylmalate/(R)-2-methylmalate dehydratase small subunit: BBN53_09885, BBN53_12830, BBN53_19780.
(2R,3S)-3-Isopropylmalate => 4-Methyl-2-oxopentanoate. (2R,3S)-3-Isopropylmalate + NAD+ <=> 4-Methyl-2-oxopentanoate + CO2 + NADH + H+ (R10052, EC 1.1.1.85). Catalysed by 3-isopropylmalate dehydrogenase: BBN53_12825.
L-Aspartate <=> Oxaloacetate. L-Aspartate + 2-Oxoglutarate <=> Oxaloacetate + L-Glutamate (R00355, EC 2.6.1.1). Catalysed by aspartate aminotransferase: BBN53_18945.
L-Aspartate => L-Asparagine. ATP + L-Aspartate + L-Glutamine + H2O <=> AMP + Diphosphate + L-Asparagine + L-Glutamate (R00578, EC 6.3.5.4). Catalysed by asparagine synthase (glutamine-hydrolysing): BBN53_18170, BBN53_20200, BBN53_20220, BBN53_20280.
L-Glutamine => L-Glutamate. 2 L-Glutamate + NADP+ <=> L-Glutamine + 2-Oxoglutarate + NADPH + H+ (R00114, EC 1.4.1.13). Catalysed by glutamate synthase (NADPH) large chain: BBN53_00745; glutamate synthase (NADPH) small chain: gltD (BBN53_00740).
L-Threonine <=> Glycine. L-Threonine <=> Glycine + Acetaldehyde (R00751, EC 4.1.2.48). Catalysed by threonine aldolase: BBN53_06095.
Glycine <=> L-Serine. 5,10-Methylenetetrahydrofolate + Glycine + H2O <=> Tetrahydrofolate + L-Serine (R00945, EC 2.1.2.1). Catalysed by glycine hydroxymethyltransferase: glyA (BBN53_02750).
L-Serine => Pyruvate. L-Serine <=> Pyruvate + Ammonia (R00220, EC 4.3.1.17, 4.3.1.19). Catalysed by L-serine dehydratase: BBN53_05140; threonine dehydratase: BBN53_01950, BBN53_10015, BBN53_16375.
L-Ornithine => L-Proline. L-Ornithine <=> L-Proline + Ammonia (R00671, EC 4.3.1.12). Catalysed by ornithine cyclodeaminase: BBN53_18480.
(S)-1-Pyrroline-5-carboxylate => L-Proline. L-Proline + NAD+ <=> (S)-1-Pyrroline-5-carboxylate + NADH + H+ (R01248, EC 1.5.1.2). Catalysed by pyrroline-5-carboxylate reductase: BBN53_10455.
O-Acetyl-L-serine => S-Sulfo-L-cysteine. O-Acetyl-L-serine + Thiosulfate <=> S-Sulfo-L-cysteine + Acetate (R03132, EC 2.5.1.144). Catalysed by S-sulfo-L-cysteine synthase (O-acetyl-L-serine-dependent): BBN53_06680.
L-Histidinol => L-Histidine. L-Histidinol + 2 NAD+ + H2O <=> L-Histidine + 2 NADH + 2 H+ (R01158, EC 1.1.1.23). Catalysed by histidinol dehydrogenase: BBN53_00680.
L-Leucine <=> 4-Methyl-2-oxopentanoate. L-Leucine + 2-Oxoglutarate <=> 4-Methyl-2-oxopentanoate + L-Glutamate (R01090, EC 2.6.1.42). Catalysed by branched-chain amino acid aminotransferase: BBN53_04450.

Modules complete in this genome:
Valine/isoleucine biosynthesis, pyruvate => valine / 2-oxobutanoate => isoleucine (M00019)
Serine biosynthesis, glycerate-3P => serine (M00020)
Shikimate pathway, phosphoenolpyruvate + erythrose-4P => chorismate (M00022)
Tryptophan biosynthesis, chorismate => tryptophan (M00023)
Phenylalanine biosynthesis, chorismate => phenylpyruvate => phenylalanine (M00024)
Tyrosine biosynthesis, chorismate => HPP => tyrosine (M00025)
Histidine biosynthesis, PRPP => histidine (M00026)
Ornithine biosynthesis, glutamate => ornithine (M00028)
Ectoine biosynthesis, aspartate => ectoine (M00033)
Citrate cycle, first carbon oxidation, oxaloacetate => 2-oxoglutarate (M00010)
Glycolysis, core module involving three-carbon compounds (M00002)
PRPP biosynthesis, ribose-5P => PRPP (M00005)
Pentose phosphate pathway, non-oxidative phase, fructose-6P => ribose-5P (M00007)
Proline biosynthesis, glutamate => proline (M00015)
Lysine biosynthesis, succinyl-DAP pathway, aspartate => lysine (M00016)
Threonine biosynthesis, aspartate => homoserine => threonine (M00018)
Isoleucine biosynthesis, threonine => 2-oxobutanoate => isoleucine (M00570)
Pentose phosphate pathway, archaea, fructose-6P => ribose-5P (M00580)
Leucine biosynthesis, 2-oxoisovalerate => 2-oxoisocaproate (M00432)
Arginine biosynthesis, ornithine => arginine (M00844)
